One subsystem of KBase model GCF_001499655.1, a genome-scale metabolic model of Candidatus Protochlamydia naegleriophila: 9 reactions and 5 genes.
The model file names no subsystems; reactions are grouped by the subsystem or pathway that their identifiers have in BiGG, VMH, KEGG or MetaCyc, so a group may be only a fragment of its pathway.

- D-Ribulose5-phosphate => Formate + H+ + 3-4-dihydroxy-2-butanone4-phosphate in the cytosol. D-ribulose 5-phosphate formate-lyase (L-3,4-dihydroxybutan-2-one 4-phosphate-forming) (EC 4.1.99.12), encoded by PNK_RS06065. KEGG R07281.
- 4--1-D-Ribitylamino-5-aminouracil + 3-4-dihydroxy-2-butanone4-phosphate <=> 2 H2O + Phosphate + H+ + 6-7-Dimethyl-8--1-D-ribityllumazine in the cytosol. 5-amino-6-(D-ribitylamino)uracil butanedionetransferase (EC 2.5.1.78), encoded by PNK_RS06070. KEGG R04457.
- H+ + 2 6-7-Dimethyl-8--1-D-ribityllumazine => Riboflavin + 4--1-D-Ribitylamino-5-aminouracil in the cytosol. 6,7-Dimethyl-8-(1-D-ribityl)lumazine:6,7-dimethyl-8-(1-D-ribityl)lumazine 2,3-butanediyltransferase (EC 2.5.1.9), encoded by PNK_RS06060. KEGG R00066.
- ATP + Riboflavin <=> ADP + FMN + H+ in the cytosol. ATP:riboflavin 5'-phosphotransferase (EC 2.7.1.26), encoded by PNK_RS06785. KEGG R00549.
- ATP + FMN => PPi + FAD in the cytosol. ATP:FMN adenylyltransferase (EC 2.7.7.2), encoded by PNK_RS06785. KEGG R00161.
- 3 H2O + GTP => PPi + Formate + 3 H+ + 2,5-Diamino-6-(5'-phosphoribosylamino)-4-pyrimidineone in the cytosol. GTP 7,8-8,9-dihydrolase (diphosphate-forming) (EC 3.5.4.25), encoded by PNK_RS06065. KEGG R00425.
- H2O + H+ + 2,5-Diamino-6-(5'-phosphoribosylamino)-4-pyrimidineone => NH3 + 5-Amino-6--5-phosphoribosylaminouracil in the cytosol. 2,5-Diamino-6-hydroxy-4-(5-phosphoribosylamino)-pyrimidine 2-aminohydrolase (EC 3.5.4.26), encoded by PNK_RS04180. KEGG R03459.
- NADP + 5-Amino-6--5-phosphoribitylaminouracil <=> NADPH + H+ + 5-Amino-6--5-phosphoribosylaminouracil in the cytosol. 5-amino-6-(5-phosphoribitylamino)uracil:NADP+ 1'-oxidoreductase (EC 1.1.1.193), encoded by PNK_RS04180. KEGG R03458.
- H2O + 5-Amino-6--5-phosphoribitylaminouracil => Phosphate + 4--1-D-Ribitylamino-5-aminouracil in the cytosol. pyrimidine phosphatase (EC 3.1.3.-, 3.1.3.104), no gene assigned. KEGG R07280.

Subsystem: Riboflavin metabolism